One subsystem of BP (cumbof/muODE), a genome-scale metabolic model of an organism or community that the file does not name: 6 reactions and 6 genes.

- H2O + LACT -> D-Glucose + Galactose in the cytosol. Lactose galactohydrolase (EC 3.2.1.108), encoded by ABXX02000001_1_109 or ABXX02000002_1_227 or ABXX02000002_1_253 or ABXX02000002_1_281 or ABXX02000002_1_298 or ABXX02000006_1_36. KEGG R01100, R06114; MetaNetX MNXR101000.
- H2O + beta-Lactose -> beta-D-Glucose + beta D-Galactose in the cytosol. Lactose galactohydrolase (EC 3.2.1.108), encoded by ABXX02000001_1_109 or ABXX02000002_1_227 or ABXX02000002_1_253 or ABXX02000002_1_281 or ABXX02000002_1_298 or ABXX02000006_1_36.
- H2O + LACT -> Galactose + ALPHA-D-GLUCOSE in the cytosol. Lactose galactohydrolase (EC 3.2.1.108), encoded by ABXX02000001_1_109 or ABXX02000002_1_227 or ABXX02000002_1_253 or ABXX02000002_1_281 or ABXX02000002_1_298 or ABXX02000006_1_36.
- H2O + LACT -> beta D-Galactose + ALPHA-D-GLUCOSE in the cytosol. Lactose galactohydrolase (EC 3.2.1.108), encoded by ABXX02000001_1_109 or ABXX02000002_1_227 or ABXX02000002_1_253 or ABXX02000002_1_281 or ABXX02000002_1_298 or ABXX02000006_1_36.
- H2O + LACT -> beta-D-Glucose + beta D-Galactose in the cytosol. Lactase (EC 3.2.1.108), encoded by ABXX02000001_1_109 or ABXX02000002_1_227 or ABXX02000002_1_253 or ABXX02000002_1_281 or ABXX02000002_1_298 or ABXX02000006_1_36.
- H2O + beta-Lactose -> D-Glucose + Galactose in the cytosol. Lactose galactohydrolase (EC 3.2.1.108), encoded by ABXX02000001_1_109 or ABXX02000002_1_227 or ABXX02000002_1_253 or ABXX02000002_1_281 or ABXX02000002_1_298 or ABXX02000006_1_36.

Subsystem: lactose degradation III